283734.2283 (emmamglass/PATHGENN): Drug metabolism - other enzymes
Organism: Staphylococcus pseudintermedius
10 reactions and 10 genes.
The model file names no subsystems; reactions are grouped by the subsystem or pathway that their identifiers have in BiGG, VMH, KEGG or MetaCyc, so a group may be only a fragment of its pathway.
The model names genes by KEGG entries, such as ssd:SPSINT_1336. These are probably homologs, not this organism's own genes.

reaction | equation | compartment | EC | gene rule | PMID
rxn11749_c: 5'-deoxy-5-fluorocytidine aminohydrolase | 5'-Deoxy-5-fluorocytidine + H2O + H+ ⇌ Doxifluridine + NH3 | cytosol | 3.5.4.5 | ssd:SPSINT_1336 | -
rxn11766_c: 6-Methylthiopurine 5'-Monophosphate Ribonucleotide:Diphosphate Phospho-D-Ribosyltransferase | 6-Methylmercaptopurine + PRPP ⇌ 6-Methylthioinosine-5'-monophosphate + PPi + H+ | cytosol | 2.4.2.8 | ssd:SPSINT_0173 | -
rxn11765_c: 6-Thioinosine 5'-Monophosphate:Diphosphate Phospho-D-Ribosyltransferase | Mercaptopurine + PRPP ⇌ 6-Thioinosine 5'-monophosphate + PPi + H+ | cytosol | 2.4.2.8 | ssd:SPSINT_0173 | -
rxn11768_c: 6-thioinosine 5'-monophosphate:NAD+ oxidoreductase | 6-Thioinosine 5'-monophosphate + H2O + NAD ⇌ 6-Thioxanthine 5'-monophosphate + NADH + H+ | cytosol | 1.1.1.205 | prd:F7984_00070 or nfn:NFRAN_0763 or ssd:SPSINT_0060 | -
rxn11772_c: 6-Thioxanthine 5'-Monophosphate:L-Glutamine Amido-Ligase (Amp-Forming) | L-Glutamine + 6-Thioxanthine 5'-monophosphate + H2O + ATP ⇌ 6-Thioguanosine monophosphate + L-Glutamate + PPi + AMP + 3 H+ | cytosol | 6.3.5.2 | ssd:SPSINT_0061 or lsz:JCM16776_0247 | -
rxn11773_c: 6-Thioguanosine Monophosphate:Diphosphate Phospho-D-Ribosyltransferase | Thioguanine + PRPP ⇌ PPi + H+ + 6-Thioguanosine monophosphate | cytosol | 2.4.2.8 | ssd:SPSINT_0173 | -
rxn11760_c: ATP:5-fluorouridine 5'-phosphotransferase | 5-Fluorouridine + ATP ⇌ 5-Fluorouridine monophosphate + ADP + H+ | cytosol | 2.7.1.48 | ssd:SPSINT_1375 | -
rxn11778_c: acetyl-CoA:acetylhydrazine N-acetyltransferase | Acetylhydrazine + Acetyl-CoA → Diacetylhydrazine + CoA | cytosol | 2.3.1.5 | adi:B5T_00427 | -
rxn11776_c: acetyl-CoA: isoniazid N-acetyltransferase | Isoniazid + Acetyl-CoA → N-Acetylisoniazid + CoA | cytosol | 2.3.1.5 | adi:B5T_00427 | -
rxn11761_c: ATP:5-fluorodeoxyuridine 5'-phosphotransferase | Floxuridine + ATP ⇌ 5-Fluorodeoxyuridine monophosphate + ADP + H+ | cytosol | 2.7.1.21 | sdt:SPSE_0707 | -